Oxidoreduction of electron transfer metabolites in an organism or community that the file does not name
Subsystem of SRR9220393.asm1 (Gibbons-Lab/2021_microbiome_course_data), a genome-scale metabolic model of an organism or community that the file does not name. It holds 3 reactions and 5 genes.
The model file names no subsystems; reactions are grouped by the subsystem or pathway that their identifiers have in BiGG, VMH, KEGG or MetaCyc, so a group may be only a fragment of its pathway.

- Formate + NADP+ -> CO2 + NADPH in the cytosol. FORMATE-DEHYDROGENASE-NADP+-RXN, encoded by k141_127_24 or k141_38_124.
- 4.5 H+ [cytosol] + NADH [cytosol] + Ubiquinone-8 [cytosol] -> 3.5 H+ [extracellular space] + NAD+ [cytosol] + Ubiquinol-8 [cytosol]. NADH dehydrogenase (ubiquinone-8 & 3.5 protons) (EC 1.6.5.3), encoded by k141_101_96. MetaNetX MNXR101873.
- H+ + NADPH + Succinyl-CoA <-> CoA + NADP+ + Succinic semialdehyde in the cytosol. Succinyl-coA reductase (NADPH) (EC 1.2.1.76), encoded by k141_61_4 or k141_92_14. Rhea 26450, 26451; KEGG R09280; MetaNetX MNXR104542.